De Novo Triacylglycerol Biosynthesis TG(a-21:0/i-16:0/i-14:0) (SMP0038522, PW039426)

Organism: Homo sapiens
Category: Metabolic

Summary
A triglyceride (TG, triacylglycerol, TAG, or triacylglyceride) is an ester derived from glycerol and three fatty acids. Triglycerides are the main constituents of body fat in humans and other animals, as well as vegetable fat. They are also present in the blood to enable the bidirectional transference of adipose fat and blood glucose from the liver, and are a major component of human skin oils. (Wikipedia) De novo biosynthesis of triglycerides is also known as the phosphatidic acid pathway, and it is mainly associated with the liver and adipose tissue. All membrane-localized enzymes are coloured dark green in the image. First, dihydroxyacetone phosphate (or glycerone phosphate) from glycolysis is used by the cytosolic enzyme glycerol-3-phosphate dehydrogenase [NAD(+)] to synthesize sn-glycerol 3-phosphate. Second, the mitochondrial outer membrane enzyme glycerol-3-phosphate acyltransferase esterifies an acyl-group to the sn-1 position of sn-glycerol 3-phosphate to form 1-acyl-sn-glycerol 3-phosphate (lysophosphatidic acid or LPA). The next three steps are localized to the endoplasmic reticulum membrane. The enzyme 1-acyl-sn-glycerol-3-phosphate acyltransferase converts LPA into phosphatidic acid (1,2-diacyl-sn-glycerol 3-phosphate) by esterifying an acyl-group to the sn-2 position of the glycerol backbone. Next, magnesium-dependent phosphatidate phosphatase catalyzes the conversion of phosphatidic acid into diacylglycerol. Last, the enzyme diacylglycerol O-acyltransferase synthesizes triacylglycerol from diacylglycerol and a fatty acyl-CoA.

Reactions and transport
1. NADH + Dihydroxyacetone phosphate + Hydrogen Ion => NAD + Glycerol 3-phosphate; enzyme: Glycerol-3-phosphate dehydrogenase [NAD(+)], cytoplasmic (GPD1)
2. Anteisoheneicosanoyl-CoA + Glycerol 3-phosphate => Coenzyme A + LPA(a-21:0/0:0); enzyme: Glycerol-3-phosphate acyltransferase 1, mitochondrial (GPAM)
3. Isohexadecanoyl-CoA + LPA(a-21:0/0:0) => Coenzyme A + PA(a-21:0/i-16:0); enzyme: 1-acyl-sn-glycerol-3-phosphate acyltransferase alpha (AGPAT1)
4. Water + PA(a-21:0/i-16:0) => DG(a-21:0/i-16:0/0:0) + Phosphate; enzyme: Phosphatidate phosphatase LPIN1 (LPIN1)
5. Isotetradecanoyl-CoA + DG(a-21:0/i-16:0/0:0) => Coenzyme A + TG(a-21:0/i-16:0/i-14:0); enzyme: Diacylglycerol O-acyltransferase 1 (DGAT1)

Linked pathways
Glycolysis via Dihydroxyacetone phosphate

Proteins
Glycerol-3-phosphate acyltransferase 1, mitochondrial (GPAM, Q9HCL2); Glycerol-3-phosphate dehydrogenase [NAD(+)], cytoplasmic (GPD1, P21695); 1-acyl-sn-glycerol-3-phosphate acyltransferase alpha (AGPAT1, Q99943); Diacylglycerol O-acyltransferase 1 (DGAT1, O75907); Phosphatidate phosphatase LPIN1 (LPIN1, Q14693)

Metabolites
Anteisoheneicosanoyl-CoA; Coenzyme A; DG(a-21:0/i-16:0/0:0); Dihydroxyacetone phosphate; Glycerol 3-phosphate; Hydrogen Ion; Isohexadecanoyl-CoA; Isotetradecanoyl-CoA; LPA(a-21:0/0:0); NAD; NADH; PA(a-21:0/i-16:0); Phosphate; TG(a-21:0/i-16:0/i-14:0); Water

References
PMID 18238778, PMID 21873652, PMID 16214399, PMID 8944226, PMID 24549054, PMID 7772607, PMID 14702039, PMID 17974005